C5-Branched dibasic acid metabolism - Mycobacterium tuberculosis CAS/NITR204
KEGG pathway mtuc00660
Organism: Mycobacterium tuberculosis CAS/NITR204 (Prokaryotes > Bacteria > Actinomycetota > Mycobacterium)
The steps and any description are KEGG's general ones. This genome's genes are matched to them by orthology.
Class: Metabolism > Carbohydrate metabolism

Isoleucine biosynthesis, pyruvate => 2-oxobutanoate (module M00535, partly present)
1) Pyruvate => (R)-2-Methylmalate. Reaction R07399. No gene is listed for this step.
2) (R)-2-Methylmalate <=> 2-Methylmaleate. (R)-2-Methylmalate <=> 2-Methylmaleate + H2O (R03896, EC 4.2.1.35). Catalysed by 3-isopropylmalate/(R)-2-methylmalate dehydratase large subunit: J113_20820; 3-isopropylmalate/(R)-2-methylmalate dehydratase small subunit: leuD (J113_20815).
3) 2-Methylmaleate <=> D-erythro-3-Methylmalate. 2-Methylmaleate + H2O <=> D-erythro-3-Methylmalate (R03898, EC 4.2.1.35). Catalysed by 3-isopropylmalate/(R)-2-methylmalate dehydratase large subunit: J113_20820; 3-isopropylmalate/(R)-2-methylmalate dehydratase small subunit: leuD.
4) D-erythro-3-Methylmalate <=> 2-Oxobutanoate. 2-Oxobutanoate + CO2 + NADH + H+ <=> D-erythro-3-Methylmalate + NAD+ (R00994, EC 1.1.1.85). Catalysed by 3-isopropylmalate dehydrogenase: J113_20860.

Further reactions
  Pyruvate => (S)-2-Acetolactate. (S)-2-Acetolactate + CO2 <=> 2 Pyruvate (R00226, EC 2.2.1.6). Catalysed by acetolactate synthase I/II/III large subunit: J113_24265, J113_24270; acetolactate synthase I/III small subunit: ilvH (J113_20920).
  Itaconate <=> Itaconyl-CoA. ATP + Itaconate + CoA <=> ADP + Orthophosphate + Itaconyl-CoA (R02404, EC 6.2.1.5). Catalysed by succinyl-CoA synthetase alpha subunit: J113_06660; succinyl-CoA synthetase beta subunit: sucC (J113_06655).
